(5Z)-dodecenoate biosynthesis I in an organism or community that the file does not name
Subsystem of CG (cumbof/muODE), a genome-scale metabolic model of an organism or community that the file does not name. It holds 75 reactions and 6 genes.

1. Dodecanoyl-[acyl-carrier protein]:malonyl-CoA C-acyltransferase(decarboxylating, oxoacyl- and enoyl-reducing) (rxn05324_c0), EC 1.3.1.9
   H+ + NADH + (2E)-Dodecenoyl-[acp] → NAD + Dodecanoyl-ACP  (cytosol)
   Genes: CP102272_1_292 or CP102272_1_3708 or CP102272_1_5391
   KEGG R04724; MetaNetX MNXR109080

2. dodecanoyl-[acyl-carrier-protein]:malonyl-[acyl-carrier-protein] C-acyltransferase (decarboxylating) (rxn05345_c0), EC 2.3.1.179, 2.3.1.41
   H+ + Dodecanoyl-ACP + Malonyl-acyl-carrierprotein- → CO2 + 3-oxotetradecanoyl-acp + ACP  (cytosol)
   Genes: CP102272_1_292 or CP102272_1_3708 or CP102272_1_5388 or CP102272_1_5389 or CP102272_1_5393
   KEGG R04726; MetaNetX MNXR109082

3. (3R)-3-Hydroxytetradecanoyl-[acyl-carrier-protein]:NADP+ oxidoreductase (rxn05342_c0), EC 1.1.1.100
   NADP + HMA ⇌ H+ + NADPH + 3-oxotetradecanoyl-acp  (cytosol)
   Genes: CP102272_1_292 or CP102272_1_3708 or CP102272_1_5389
   KEGG R04566; MetaNetX MNXR94944

4. (3R)-3-Hydroxybutanoyl-[acyl-carrier-protein] hydro-lyase (rxn05329_c0), EC 4.2.1.59
   (R)-3-Hydroxybutanoyl-[acyl-carrier protein] → H2O + But-2-enoyl-[acyl-carrier protein]  (cytosol)
   KEGG R04428; MetaNetX MNXR94886

5. Butyryl-[acyl-carrier protein]:malonyl-CoA C-acyltransferase(decarboxylating, oxoacyl- and enoyl-reducing) (rxn05322_c0), EC 1.3.1.9
   H+ + NADH + But-2-enoyl-[acyl-carrier protein] → NAD + Butyryl-ACP  (cytosol)
   Genes: CP102272_1_292 or CP102272_1_3708 or CP102272_1_5391
   KEGG R04429; MetaNetX MNXR108883

6. butyryl-[acyl-carrier protein]:malonyl-[acyl-carrier-protein] C-acyltransferase (decarboxylating) (rxn05346_c0), EC 2.3.1.179, 2.3.1.41
   H+ + Butyryl-ACP + Malonyl-acyl-carrierprotein- → CO2 + 3-Oxohexanoyl-[acp] + ACP  (cytosol)
   Genes: CP102272_1_292 or CP102272_1_3708 or CP102272_1_5388 or CP102272_1_5389 or CP102272_1_5393
   KEGG R04952; MetaNetX MNXR109245

7. (3R)-3-Hydroxyhexanoyl-[acyl-carrier-protein]:NADP+ oxidoreductase (rxn05337_c0), EC 1.1.1.100
   NADP + D-3-Hydroxyhexanoyl-[acp] ⇌ H+ + NADPH + 3-Oxohexanoyl-[acp]  (cytosol)
   Genes: CP102272_1_292 or CP102272_1_3708 or CP102272_1_5389
   KEGG R04953; MetaNetX MNXR94952

8. 3-hydroxyacyl-[acyl-carrier-protein] dehydratase (n-C4:0) (rxn07981_c0), EC 4.2.1.59
   (R)-3-Hydroxyacyl-[acyl-carrier protein] ⇌ H2O + But-2-enoyl-[acyl-carrier protein]  (cytosol)

9. (3R)-3-Hydroxybutanoyl-[acyl-carrier-protein] hydro-lyase (rxn05330_c0), EC 2.3.1.85, 2.3.1.86
   D-3-Hydroxyhexanoyl-[acp] ⇌ H2O + (2E)-Hexenoyl-[acp]  (cytosol)
   Genes: CP102272_1_292 or CP102272_1_3708 or CP102272_1_5389
   KEGG R04954; MetaNetX MNXR94887

10. Hexanoyl-[acyl-carrier protein]:malonyl-CoA C-acyltransferase(decarboxylating, oxoacyl- and enoyl-reducing) (rxn05326_c0), EC 1.3.1.9
   H+ + NADH + (2E)-Hexenoyl-[acp] → NAD + Hexanoyl-ACP  (cytosol)
   Genes: CP102272_1_292 or CP102272_1_3708 or CP102272_1_5391
   KEGG R04955; MetaNetX MNXR109246

11. hexanoyl-[acyl-carrier protein]:malonyl-[acyl-carrier-protein] C-acyltransferase (decarboxylating) (rxn05350_c0), EC 2.3.1.179, 2.3.1.41
   H+ + Hexanoyl-ACP + Malonyl-acyl-carrierprotein- → CO2 + 3-oxooctanoyl-acp + ACP  (cytosol)
   Genes: CP102272_1_292 or CP102272_1_3708 or CP102272_1_5388 or CP102272_1_5389 or CP102272_1_5393
   KEGG R04957; MetaNetX MNXR109248

12. (3R)-3-Hydroxyoctanoyl-[acyl-carrier-protein]:NADP+ oxidoreductase (rxn05341_c0), EC 1.1.1.100
   NADP + (R)-3-Hydroxyoctanoyl-[acyl-carrier protein] ⇌ H+ + NADPH + 3-oxooctanoyl-acp  (cytosol)
   Genes: CP102272_1_292 or CP102272_1_3708 or CP102272_1_5389
   KEGG R04536; MetaNetX MNXR94953

13. (3R)-3-Hydroxypalmitoyl-[acyl-carrier-protein] hydro-lyase (rxn05332_c0), EC 2.3.1.85, 2.3.1.86
   R-3-hydroxypalmitoyl-acyl-carrierprotein- ⇌ H2O + (2E)-Hexadecenoyl-[acp]  (cytosol)
   Genes: CP102272_1_292 or CP102272_1_3708 or CP102272_1_5389
   KEGG R04544; MetaNetX MNXR94881

14. Hexadecanoyl-[acyl-carrier protein]:malonyl-CoA C-acyltransferase(decarboxylating, oxoacyl- and enoyl-reducing) (rxn05328_c0), EC 1.3.1.9
   H+ + NADH + (2E)-Hexadecenoyl-[acp] → NAD + hexadecanoyl-acp  (cytosol)
   Genes: CP102272_1_292 or CP102272_1_3708 or CP102272_1_5391
   KEGG R04969; MetaNetX MNXR109258

15. trans hexadecenoyl-[acp] reductase (rxn08392_c0), EC 1.3.1.9
   H+ + NADH + (2E)-Hexadecenoyl-[acp] → NAD + Palmitoyl-ACP  (cytosol)
   Genes: CP102272_1_5391

16. 3-oxoacyl-[acyl-carrier-protein] synthase (n-C18:0) (rxn08001_c0), EC 2.3.1.179, 2.3.1.41
   H+ + Malonyl-acyl-carrierprotein- + Palmitoyl-ACP → CO2 + ACP + 3-Oxooctadecanoyl-[acyl-carrier protein]  (cytosol)
   Genes: CP102272_1_5388

17. 3-oxoacyl-[acyl-carrier-protein] reductase (n-C18:0) (rxn07992_c0), EC 1.1.1.100
   H+ + NADPH + 3-Oxooctadecanoyl-[acyl-carrier protein] ⇌ NADP + R-3-Hydroxyoctadecanoyl-acyl-carrierprotein-  (cytosol)
   Genes: CP102272_1_5389

18. 3-hydroxyacyl-[acyl-carrier-protein] dehydratase (n-C18:0) (rxn07979_c0), EC 4.2.1.59
   R-3-Hydroxyoctadecanoyl-acyl-carrierprotein- → H2O + trans-octadec-2-enoyl-[acyl-carrier protein]  (cytosol)
   KEGG R07764; MetaNetX MNXR94883

19. (3R)-3-Hydroxybutanoyl-[acyl-carrier-protein] hydro-lyase (rxn05334_c0), EC 2.3.1.85, 2.3.1.86
   (R)-3-Hydroxyoctanoyl-[acyl-carrier protein] → H2O + (2E)-Octenoyl-[acp]  (cytosol)
   Genes: CP102272_1_292 or CP102272_1_3708 or CP102272_1_5389
   KEGG R04537; MetaNetX MNXR94888

20. Octanoyl-[acyl-carrier protein]:malonyl-CoA C-acyltransferase(decarboxylating, oxoacyl- and enoyl-reducing) (rxn05325_c0), EC 1.3.1.9
   H+ + NADH + (2E)-Octenoyl-[acp] → NAD + Octanoyl-ACP  (cytosol)
   Genes: CP102272_1_292 or CP102272_1_3708 or CP102272_1_5391
   KEGG R04958; MetaNetX MNXR109249

21. Octanoyl-[acyl-carrier protein]:malonyl-[acyl-carrier-protein] C-acyltransferase (decarboxylating) (rxn05343_c0), EC 2.3.1.179, 2.3.1.41
   H+ + Octanoyl-ACP + Malonyl-acyl-carrierprotein- → CO2 + 3-oxodecanoyl-acp + ACP  (cytosol)
   Genes: CP102272_1_292 or CP102272_1_3708 or CP102272_1_5388 or CP102272_1_5389 or CP102272_1_5393
   KEGG R04960; MetaNetX MNXR109251

22. (3R)-3-Hydroxydecanoyl-[acyl-carrier-protein]:NADP+ oxidoreductase (rxn05338_c0), EC 1.1.1.100
   H+ + NADPH + 3-oxodecanoyl-acp → NADP + (R)-3-Hydroxydecanoyl-[acyl-carrier protein]  (cytosol)
   Genes: CP102272_1_292 or CP102272_1_3708 or CP102272_1_5389
   KEGG R04534; MetaNetX MNXR94941

23. (3R)-3-Hydroxybutanoyl-[acyl-carrier-protein] hydro-lyase (rxn05333_c0), EC 2.3.1.85, 2.3.1.86
   (R)-3-Hydroxydecanoyl-[acyl-carrier protein] ⇌ H2O + (2E)-Decenoyl-[acp]  (cytosol)
   Genes: CP102272_1_292 or CP102272_1_3708 or CP102272_1_5389
   KEGG R04535; MetaNetX MNXR94876

24. Decanoyl-[acyl-carrier protein]:malonyl-CoA C-acyltransferase(decarboxylating, oxoacyl- and enoyl-reducing) (rxn05327_c0), EC 1.3.1.9
   H+ + NADH + (2E)-Decenoyl-[acp] → NAD + Decanoyl-ACP  (cytosol)
   Genes: CP102272_1_292 or CP102272_1_3708 or CP102272_1_5391
   KEGG R04961; MetaNetX MNXR109252

25. Decanoyl-[acyl-carrier protein]:malonyl-[acyl-carrier-protein] C-acyltransferase (decarboxylating) (rxn05348_c0), EC 2.3.1.179, 2.3.1.41
   H+ + Decanoyl-ACP + Malonyl-acyl-carrierprotein- → CO2 + 3-oxododecanoyl-acp + ACP  (cytosol)
   Genes: CP102272_1_292 or CP102272_1_3708 or CP102272_1_5388 or CP102272_1_5389 or CP102272_1_5393
   KEGG R04963; MetaNetX MNXR109254

26. (3R)-3-Hydroxydodecanoyl-[acyl-carrier-protein]:NADP+ oxidoreductase (rxn05340_c0), EC 1.1.1.100
   NADP + D-3-Hydroxydodecanoyl-[acp] ⇌ H+ + NADPH + 3-oxododecanoyl-acp  (cytosol)
   Genes: CP102272_1_292 or CP102272_1_3708 or CP102272_1_5389
   KEGG R04964; MetaNetX MNXR94942

27. (3R)-3-Hydroxypalmitoyl-[acyl-carrier-protein] hydro-lyase (rxn05335_c0), EC 2.3.1.85, 2.3.1.86
   HMA ⇌ H2O + (2E)-Tetradecenoyl-[acp]  (cytosol)
   Genes: CP102272_1_292 or CP102272_1_3708 or CP102272_1_5389
   KEGG R04568; MetaNetX MNXR94879

28. Tetradecanoyl-[acyl-carrier protein]:malonyl-CoA C-acyltransferase(decarboxylating, oxoacyl- and enoyl-reducing) (rxn05323_c0), EC 1.3.1.9
   H+ + NADH + (2E)-Tetradecenoyl-[acp] → NAD + Myristoyl-ACP  (cytosol)
   Genes: CP102272_1_292 or CP102272_1_3708 or CP102272_1_5391
   KEGG R04966; MetaNetX MNXR109255

29. Tetradecanoyl-[acyl-carrier protein]:malonyl-[acyl-carrier-protein] C-acyltransferase (decarboxylating) (rxn05344_c0), EC 2.3.1.179, 2.3.1.41
   H+ + Myristoyl-ACP + Malonyl-acyl-carrierprotein- → CO2 + 3-oxohexadecanoyl-acp + ACP  (cytosol)
   Genes: CP102272_1_292 or CP102272_1_3708 or CP102272_1_5388 or CP102272_1_5389 or CP102272_1_5393
   KEGG R04968; MetaNetX MNXR109257

30. (3R)-3-Hydroxypalmitoyl-[acyl-carrier-protein]:NADP+ oxidoreductase (rxn05336_c0), EC 1.1.1.100
   NADP + R-3-hydroxypalmitoyl-acyl-carrierprotein- ⇌ H+ + NADPH + 3-oxohexadecanoyl-acp  (cytosol)
   Genes: CP102272_1_292 or CP102272_1_3708 or CP102272_1_5389
   KEGG R04543; MetaNetX MNXR94946

31. (3R)-3-Hydroxybutanoyl-[acyl-carrier protein]:NADP+ oxidoreductase (rxn05339_c0), EC 1.1.1.100
   NADP + (R)-3-Hydroxybutanoyl-[acyl-carrier protein] ⇌ H+ + NADPH + Acetoacetyl-ACP  (cytosol)
   Genes: CP102272_1_292 or CP102272_1_3708 or CP102272_1_5389
   KEGG R04533; MetaNetX MNXR94951

32. Acyl-[acyl-carrier-protein]:malonyl-[acyl-carrier-protein] C-acyltransferase (decarboxylating) (rxn05347_c0), EC 2.3.1.179, 2.3.1.41
   H+ + Malonyl-acyl-carrierprotein- + Acetyl-ACP → CO2 + Acetoacetyl-ACP + ACP  (cytosol)
   Genes: CP102272_1_292 or CP102272_1_3708 or CP102272_1_5388 or CP102272_1_5389 or CP102272_1_5393
   KEGG R04355; MetaNetX MNXR100912

33. 4-methyl-3-oxo-hexanoyl-ACP:NADP+ oxidoreductase (rxn05360_c0), EC 1.1.1.100
   H+ + NADPH + 4-methyl-3-oxo-hexanoyl-ACP ⇌ NADP + 4-methyl-3-hydroxy-hexanoyl-ACP  (cytosol)
   Genes: CP102272_1_5389

34. 6-methyl-3-oxo-octanoyl-ACP:NADP+ oxidoreductase (rxn05364_c0), EC 1.1.1.100
   H+ + NADPH + 6-methyl-3-oxo-octanoyl-ACP ⇌ NADP + 6-methyl-3-hydroxy-octanoyl-ACP  (cytosol)
   Genes: CP102272_1_5389

35. 8-methyl-3-oxo-decanoyl-ACP:NADP+ oxidoreductase (rxn05368_c0), EC 1.1.1.100
   H+ + NADPH + 8-methyl-3-oxo-decanoyl-ACP ⇌ NADP + 8-methyl-3-hydroxy-decanoyl-ACP  (cytosol)
   Genes: CP102272_1_5389

36. 10-methyl-3-oxo-dodecanoyl-ACP:NADP+ oxidoreductase (rxn05372_c0), EC 1.1.1.100
   H+ + NADPH + 10-methyl-3-oxo-dodecanoyl-ACP ⇌ NADP + 10-methyl-3-hydroxy-dodecanoyl-ACP  (cytosol)
   Genes: CP102272_1_5389

37. 12-methyl-3-oxo-tetra-decanoyl-ACP:NADP+ oxidoreductase (rxn05376_c0), EC 1.1.1.100
   H+ + NADPH + 12-methyl-3-oxo-tetra-decanoyl-ACP ⇌ NADP + 12-methyl-3-hydroxy-tetra-decanoyl-ACP  (cytosol)
   Genes: CP102272_1_5389

38. 14-methyl-3-oxo-hexa-decanoyl-ACP:NADP+ oxidoreductase (rxn05380_c0), EC 1.1.1.100
   H+ + NADPH + 14-methyl-3-oxo-hexa-decanoyl-ACP ⇌ NADP + 14-methyl-3-hydroxy-hexa-decanoyl-ACP  (cytosol)
   Genes: CP102272_1_5389

39. 5-methyl-3-oxo-hexanoyl-ACP:NADP+ oxidoreductase (rxn05385_c0), EC 1.1.1.100
   H+ + NADPH + 5-methyl-3-oxo-hexanoyl-ACP ⇌ NADP + 5-methyl-3-hydroxy-hexanoyl-ACP  (cytosol)
   Genes: CP102272_1_5389

40. 7-methyl-3-oxo-octanoyl-ACP:NADP+ oxidoreductase (rxn05389_c0), EC 1.1.1.100
   H+ + NADPH + 7-methyl-3-oxo-octanoyl-ACP ⇌ NADP + 7-methyl-3-hydroxy-octanoyl-ACP  (cytosol)
   Genes: CP102272_1_5389

41. 9-methyl-3-oxo-decanoyl-ACP:NADP+ oxidoreductase (rxn05393_c0), EC 1.1.1.100
   H+ + NADPH + 9-methyl-3-oxo-decanoyl-ACP ⇌ NADP + 9-methyl-3-hydroxy-decanoyl-ACP  (cytosol)
   Genes: CP102272_1_5389

42. 11-methyl-3-oxo-dodecanoyl-ACP:NADP+ oxidoreductase (rxn05397_c0), EC 1.1.1.100
   H+ + NADPH + 11-methyl-3-oxo-dodecanoyl-ACP ⇌ NADP + 11-methyl-3-hydroxy-dodecanoyl-ACP  (cytosol)
   Genes: CP102272_1_5389

43. 13-methyl-3-oxo-tetra-decanoyl-ACP:NADP+ oxidoreductase (rxn05401_c0), EC 1.1.1.100
   H+ + NADPH + 13-methyl-3-oxo-tetra-decanoyl-ACP ⇌ NADP + 13-methyl-3-hydroxy-tetra-decanoyl-ACP  (cytosol)
   Genes: CP102272_1_5389

44. 15-methyl-3-oxo-hexa-decanoyl-ACP:NADP+ oxidoreductase (rxn05405_c0), EC 1.1.1.100
   H+ + NADPH + 15-methyl-3-oxo-hexa-decanoyl-ACP ⇌ NADP + 15-methyl-3-hydroxy-hexa-decanoyl-ACP  (cytosol)
   Genes: CP102272_1_5389

45. 4-methyl-3-oxo-pentanoyl-ACP:NADP+ oxidoreductase (rxn05410_c0), EC 1.1.1.100
   H+ + NADPH + 4-methyl-3-oxo-pentanoyl-ACP ⇌ NADP + 4-methyl-3-hydroxy-pentanoyl-ACP  (cytosol)
   Genes: CP102272_1_5389

46. 6-methyl-3-oxo-heptanoyl-ACP:NADP+ oxidoreductase (rxn05414_c0), EC 1.1.1.100
   H+ + NADPH + 6-methyl-3-oxo-heptanoyl-ACP ⇌ NADP + 6-methyl-3-hydroxy-heptanoyl-ACP  (cytosol)
   Genes: CP102272_1_5389

47. 8-methyl-3-oxo-nonanoyl-ACP:NADP+ oxidoreductase (rxn05418_c0), EC 1.1.1.100
   H+ + NADPH + 8-methyl-3-oxo-nonanoyl-ACP ⇌ NADP + 8-methyl-3-hydroxy-nonanoyl-ACP  (cytosol)
   Genes: CP102272_1_5389

48. 10-methyl-3-oxo-undecanoyl-ACP:NADP+ oxidoreductase (rxn05422_c0), EC 1.1.1.100
   H+ + NADPH + 10-methyl-3-oxo-undecanoyl-ACP ⇌ NADP + 10-methyl-3-hydroxy-undecanoyl-ACP  (cytosol)
   Genes: CP102272_1_5389

49. 12-methyl-3-oxo-tridecanoyl-ACP:NADP+ oxidoreductase (rxn05426_c0), EC 1.1.1.100
   H+ + NADPH + 12-methyl-3-oxo-tridecanoyl-ACP ⇌ NADP + 12-methyl-3-hydroxy-tridecanoyl-ACP  (cytosol)
   Genes: CP102272_1_5389

50. 14-methyl-3-oxo-pentadecanoyl-ACP:NADP+ oxidoreductase (rxn05430_c0), EC 1.1.1.100
   H+ + NADPH + 14-methyl-3-oxo-pentadecanoyl-ACP ⇌ NADP + 14-methyl-3-hydroxy-pentadecanoyl-ACP  (cytosol)
   Genes: CP102272_1_5389

51. 3-Hydroxyoctodecanoyl-ACP:NADP+ oxidoreductase (rxn05461_c0), EC 1.1.1.100
   H+ + NADPH + 3-Oxooctodecanoyl-ACP ⇌ NADP + 3-Hydroxyoctodecanoyl-ACP  (cytosol)
   Genes: CP102272_1_5389

52. acyl-[acyl-carrier-protein]:NAD+ oxidoreductase (rxn05994_c0), EC 1.3.1.9
   H+ + NADH + trans-2,3-Dehydroacyl-[acyl-carrier protein] → NAD + Acyl-[acyl-carrier protein]  (cytosol)
   Genes: CP102272_1_5391
   KEGG R01403; MetaNetX MNXR106970

53. (3R)-3-Hydroxypalmitoyl-[acyl-carrier protein] hydro-lyase (rxn06698_c0), EC 4.2.1.59
   R-3-hydroxypalmitoyl-acyl-carrierprotein- ⇌ H2O + 2-Hexadecenoyl-[acyl-carrier protein]  (cytosol)

54. rxn07579 (rxn07579_c0), EC 1.3.1.9
   H+ + NADH + (2E)-Octadecenoyl-[acp] → NAD + Stearoyl-[acyl-carrier protein]  (cytosol)
   Genes: CP102272_1_5391
   KEGG R07765; MetaNetX MNXR111353

55. 3-oxoacyl-[acyl-carrier-protein] synthase (n-C12:1) (rxn07997_c0), EC 2.3.1.179, 2.3.1.41
   H+ + Malonyl-acyl-carrierprotein- + cis-dec-3-enoyl-[acyl-carrier protein] → CO2 + ACP + 3-oxo-cis-dodec-5-enoyl-[acyl-carrier protein]  (cytosol)
   Genes: CP102272_1_5388

56. 3-oxoacyl-[acyl-carrier-protein] reductase (n-C12:1) (rxn07987_c0), EC 1.1.1.100
   H+ + NADPH + 3-oxo-cis-dodec-5-enoyl-[acyl-carrier protein] ⇌ NADP + (R)-3-hydroxy-cis-dodec-5-enoyl-[acyl-carrier protein]  (cytosol)
   Genes: CP102272_1_5389

57. 3-hydroxyacyl-[acyl-carrier-protein] dehydratase (n-C12:1) (rxn07976_c0), EC 4.2.1.59
   (R)-3-hydroxy-cis-dodec-5-enoyl-[acyl-carrier protein] → H2O + trans-3-cis-5-dodecenoyl-[acyl-carrier protein]  (cytosol)

58. enoyl-[acyl-carrier-protein] reductase (NADH) (n-C12:1) (rxn08386_c0), EC 1.3.1.9
   H+ + NADH + trans-3-cis-5-dodecenoyl-[acyl-carrier protein] ⇌ NAD + cis-dodec-5-enoyl-[acyl-carrier protein]  (cytosol)
   Genes: CP102272_1_5391

59. 3-oxoacyl-[acyl-carrier-protein] synthase (n-C14:1) (rxn07998_c0), EC 2.3.1.179, 2.3.1.41
   H+ + Malonyl-acyl-carrierprotein- + cis-dodec-5-enoyl-[acyl-carrier protein] → CO2 + ACP + 3-oxo-cis-myristol-7-eoyl-[acyl-carrier protein]  (cytosol)
   Genes: CP102272_1_5388

60. 3-oxoacyl-[acyl-carrier-protein] reductase (n-C14:1) (rxn07989_c0), EC 1.1.1.100
   H+ + NADPH + 3-oxo-cis-myristol-7-eoyl-[acyl-carrier protein] ⇌ NADP + (R)-3-hydroxy-cis-myristol-7-eoyl-[acyl-carrier protein]  (cytosol)
   Genes: CP102272_1_5389

61. 3-hydroxyacyl-[acyl-carrier-protein] dehydratase (n-C14:1) (rxn07977_c0), EC 4.2.1.59
   (R)-3-hydroxy-cis-myristol-7-eoyl-[acyl-carrier protein] → H2O + trans-3-cis-7-myristoleoyl-[acyl-carrier protein]  (cytosol)

62. enoyl-[acyl-carrier-protein] reductase (NADH) (n-C14:1) (rxn08390_c0), EC 1.3.1.9
   H+ + NADH + trans-3-cis-7-myristoleoyl-[acyl-carrier protein] ⇌ NAD + Tetradecenoyl-ACP  (cytosol)
   Genes: CP102272_1_5391

63. 3-oxoacyl-[acyl-carrier-protein] synthase (n-C16:1) (rxn08000_c0), EC 2.3.1.179, 2.3.1.41
   H+ + Malonyl-acyl-carrierprotein- + Tetradecenoyl-ACP → CO2 + ACP + 3-oxo-cis-palm-9-eoyl-[acyl-carrier protein]  (cytosol)
   Genes: CP102272_1_5388

64. 3-oxoacyl-[acyl-carrier-protein] reductase (n-C16:1) (rxn07991_c0), EC 1.1.1.100
   H+ + NADPH + 3-oxo-cis-palm-9-eoyl-[acyl-carrier protein] ⇌ NADP + (R)-3-hydroxy-cis-palm-9-eoyl-[acyl-carrier protein]  (cytosol)
   Genes: CP102272_1_5389

65. 3-hydroxyacyl-[acyl-carrier-protein] dehydratase (n-C16:1) (rxn07978_c0), EC 4.2.1.59
   (R)-3-hydroxy-cis-palm-9-eoyl-[acyl-carrier protein] → H2O + trans-3-cis-9-palmitoleoyl-[acyl-carrier protein]  (cytosol)

66. enoyl-[acyl-carrier-protein] reductase (NADH) (n-C16:1) (rxn08394_c0), EC 1.3.1.9
   H+ + NADH + trans-3-cis-9-palmitoleoyl-[acyl-carrier protein] ⇌ NAD + Hexadecenoyl-ACP  (cytosol)
   Genes: CP102272_1_5391

67. 3-oxoacyl-[acyl-carrier-protein] synthase (n-C18:1) (rxn08002_c0), EC 2.3.1.179, 2.3.1.41
   H+ + Malonyl-acyl-carrierprotein- + Hexadecenoyl-ACP → CO2 + ACP + 3-oxo-cis-vacc-11-enoyl-[acyl-carrier protein]  (cytosol)
   Genes: CP102272_1_5388

68. 3-oxoacyl-[acyl-carrier-protein] reductase (n-C18:1) (rxn07993_c0), EC 1.1.1.100
   H+ + NADPH + 3-oxo-cis-vacc-11-enoyl-[acyl-carrier protein] ⇌ NADP + (R)-3-hydroxy-cis-vacc-11-enoyl-[acyl-carrier protein]  (cytosol)
   Genes: CP102272_1_5389

69. 3-hydroxyacyl-[acyl-carrier-protein] dehydratase (n-C18:1) (rxn07980_c0), EC 4.2.1.59
   (R)-3-hydroxy-cis-vacc-11-enoyl-[acyl-carrier protein] → H2O + trans-3-cis-11-vacceoyl-[acyl-carrier protein]  (cytosol)

70. enoyl-[acyl-carrier-protein] reductase (NADH) (n-C18:1) (rxn08398_c0), EC 1.3.1.9
   H+ + NADH + trans-3-cis-11-vacceoyl-[acyl-carrier protein] ⇌ NAD + Octadecenoyl-ACP  (cytosol)
   Genes: CP102272_1_5391

71. b-ketoacyl synthetase (Iso-C14:0) (rxn13667_c0), EC 2.3.1.179, 2.3.1.41
   12 H+ + 8 NADPH + 4 Malonyl-acyl-carrierprotein- + Iso-C6:0 ACP → 4 H2O + 4 CO2 + 8 NADP + 4 ACP + Iso-C14:0 ACP  (cytosol)
   Genes: CP102272_1_5388

72. b-ketoacyl synthetase (Iso-C15:0) (rxn13668_c0), EC 2.3.1.179, 2.3.1.41
   12 H+ + 8 NADPH + 4 Malonyl-acyl-carrierprotein- + Iso-C7:0 ACP → 4 H2O + 4 CO2 + 8 NADP + 4 ACP + iso-C15:0 ACP  (cytosol)
   Genes: CP102272_1_5388

73. b-ketoacyl synthetase (C15:0) (rxn13669_c0), EC 2.3.1.179, 2.3.1.41
   15 H+ + 10 NADPH + 5 Malonyl-acyl-carrierprotein- + Fatty Acid (n-C5:0 ACP) → 5 H2O + 5 CO2 + 10 NADP + 5 ACP + pentadecanoyl-ACP (n-C15:0ACP)  (cytosol)
   Genes: CP102272_1_5388

74. b-ketoacyl synthetase (Iso-C16:0) (rxn13671_c0), EC 2.3.1.179, 2.3.1.41
   15 H+ + 10 NADPH + 5 Malonyl-acyl-carrierprotein- + Iso-C6:0 ACP → 5 H2O + 5 CO2 + 10 NADP + 5 ACP + Iso-C16:0 ACP  (cytosol)
   Genes: CP102272_1_5388

75. b-ketoacyl synthetase (C17:0) (rxn13673_c0), EC 2.3.1.179, 2.3.1.41
   18 H+ + 12 NADPH + 6 Malonyl-acyl-carrierprotein- + Fatty Acid (n-C5:0 ACP) → 6 H2O + 6 CO2 + 12 NADP + 6 ACP + heptadecanoyl-ACP (n-C17:0ACP)  (cytosol)
   Genes: CP102272_1_5388

Genes: CP102272_1_292, CP102272_1_3708, CP102272_1_5391, CP102272_1_5389, CP102272_1_5388, CP102272_1_5393